One subsystem of F2R14 (sirno/niche_expansion_data), a genome-scale metabolic model of an organism or community that the file does not name: 14 reactions and 13 genes.
The model file names no subsystems; reactions are grouped by the subsystem or pathway that their identifiers have in BiGG, VMH, KEGG or MetaCyc, so a group may be only a fragment of its pathway.

1. Adenosylhomocysteinase, EC 3.3.1.1
   S-Adenosyl-L-homocysteine + H2O <-> Adenosine + L-Homocysteine  (cytosol)
   Genes: SEED_fig_6666666_304703_peg_227

2. Methionine synthase, EC 2.1.1.13
   5-Methyltetrahydrofolate + L-Homocysteine -> H+ + L-Methionine + 5,6,7,8-Tetrahydrofolate  (cytosol)
   Genes: SEED_fig_6666666_304703_peg_1123 or SEED_fig_6666666_304703_peg_1661

3. Methionine adenosyltransferase, EC 2.5.1.6
   ATP + H2O + L-Methionine -> S-Adenosyl-L-methionine + Phosphate + Diphosphate  (cytosol)
   Genes: SEED_fig_6666666_304703_peg_328

4. Methionine oxidation (spontaneous)
   Hydrogen peroxide + L-Methionine -> H2O + L-Methionine Sulfoxide  (cytosol)
   Genes: none (spontaneous)

5. L-methionine-S-oxide reductase, EC 1.8.4.14
   L-Methionine Sulfoxide + Reduced thioredoxin -> H2O + L-Methionine + Oxidized thioredoxin  (cytosol)
   Genes: SEED_fig_6666666_304703_peg_1092 or SEED_fig_6666666_304703_peg_215 or SEED_fig_6666666_304703_peg_55 or (SEED_fig_6666666_304703_peg_1092 and SEED_fig_6666666_304703_peg_463) or (SEED_fig_6666666_304703_peg_215 and SEED_fig_6666666_304703_peg_463) or (SEED_fig_6666666_304703_peg_463 and SEED_fig_6666666_304703_peg_55)

6. Methionine oxidation 2 (spontaneous)
   Hydrogen peroxide + L-Methionine -> H2O + L-methionine-R-sulfoxide  (cytosol)
   Genes: none (spontaneous)

7. L-methionine-R-sulfoxide reductase, EC 1.8.4.14
   L-methionine-R-sulfoxide + Reduced thioredoxin -> H2O + L-Methionine + Oxidized thioredoxin  (cytosol)
   Genes: SEED_fig_6666666_304703_peg_215 or SEED_fig_6666666_304703_peg_2403 or SEED_fig_6666666_304703_peg_55 or (SEED_fig_6666666_304703_peg_1092 and SEED_fig_6666666_304703_peg_2403) or (SEED_fig_6666666_304703_peg_215 and SEED_fig_6666666_304703_peg_2403) or (SEED_fig_6666666_304703_peg_2403 and SEED_fig_6666666_304703_peg_55)

8. Homoserine O trans acetylase, EC 2.3.1.31
   Acetyl-CoA + L-Homoserine <-> CoA + O Acetyl L homoserine  (cytosol)
   Genes: SEED_fig_6666666_304703_peg_1348 or SEED_fig_6666666_304703_peg_2689

9. O acetylhomoserine  thiol  lyase, EC 2.5.1.49
   Hydrogen sulfide + O Acetyl L homoserine -> Acetate + H+ + L-Homocysteine  (cytosol)
   Genes: SEED_fig_6666666_304703_peg_2689

10. Homoserine O-succinyltransferase, EC 2.3.1.46
   L-Homoserine + Succinyl-CoA -> CoA + O-Succinyl-L-homoserine  (cytosol)
   Genes: SEED_fig_6666666_304703_peg_1348

11. O-succinylhomoserine lyase (L-cysteine), EC 2.5.1.48
   L-Cysteine + O-Succinyl-L-homoserine -> L-Cystathionine + H+ + Succinate  (cytosol)
   Genes: SEED_fig_6666666_304703_peg_1491

12. Cystathionine b-lyase, EC 4.4.1.8
   L-Cystathionine + H2O -> L-Homocysteine + Ammonium + Pyruvate  (cytosol)
   Genes: SEED_fig_6666666_304703_peg_2040 or SEED_fig_6666666_304703_peg_2689

13. O-succinylhomoserine lyase (H2S), EC 2.5.1.48
   Hydrogen sulfide + O-Succinyl-L-homoserine -> H+ + L-Homocysteine + Succinate  (cytosol)
   Genes: SEED_fig_6666666_304703_peg_2689

14. O succinylhomoserine lyase  elimination   reversible, EC 4.2.99.9
   H2O + O-Succinyl-L-homoserine -> 2-Oxobutanoate + H+ + Ammonium + Succinate  (cytosol)
   Genes: SEED_fig_6666666_304703_peg_1491

Subsystem: Methionine Metabolism